# Carotenoid biosynthesis - Pseudomonas putida BIRD-1
KEGG pathway ppb00906
Organism: Pseudomonas putida BIRD-1 (Prokaryotes > Bacteria > other Gammaproteobacteria > Pseudomonas)
Derived from the reference map by orthology, which does not show that the pathway is active here.
Class: Metabolism > Metabolism of terpenoids and polyketides

[Zeaxanthin biosynthesis, lycopene => beta-carotene => zeaxanthin (module M01045, partly present)]
1. Lycopene => gamma-Carotene. Reaction R05341. No gene is listed for this step.
2. gamma-Carotene => beta-Carotene. Reaction R03824. No gene is listed for this step.
3. beta-Carotene => beta-Cryptoxanthin. beta-Carotene + 2 Reduced ferredoxin + H+ + Oxygen <=> beta-Cryptoxanthin + 2 Oxidized ferredoxin + H2O (R07558, EC 1.14.15.24). Catalysed by beta-carotene 3-hydroxylase: crtZ (PPUBIRD1_2531).
4. beta-Cryptoxanthin => Zeaxanthin. beta-Cryptoxanthin + 2 Reduced ferredoxin + H+ + Oxygen <=> Zeaxanthin + 2 Oxidized ferredoxin + H2O (R07559, EC 1.14.15.24). Catalysed by beta-carotene 3-hydroxylase: crtZ.

[Further reactions]
  alpha-Carotene => Zeinoxanthin. alpha-Carotene + 2 Reduced ferredoxin + H+ + Oxygen <=> Zeinoxanthin + 2 Oxidized ferredoxin + H2O (R07530, EC 1.14.15.24). Catalysed by beta-carotene 3-hydroxylase: crtZ.
  Canthaxanthin => Phoenicoxanthin. Canthaxanthin + 2 Reduced ferredoxin + H+ + Oxygen <=> Phoenicoxanthin + 2 Oxidized ferredoxin + H2O (R07568, EC 1.14.15.24). Catalysed by beta-carotene 3-hydroxylase: crtZ.
  Phoenicoxanthin => Astaxanthin. Phoenicoxanthin + 2 Reduced ferredoxin + H+ + Oxygen <=> Astaxanthin + 2 Oxidized ferredoxin + H2O (R07572, EC 1.14.15.24). Catalysed by beta-carotene 3-hydroxylase: crtZ.
  alpha-Cryptoxanthin => Lutein. alpha-Cryptoxanthin + 2 Reduced ferredoxin + H+ + Oxygen <=> Lutein + 2 Oxidized ferredoxin + H2O (R07851, EC 1.14.15.24). Catalysed by beta-carotene 3-hydroxylase: crtZ.
  Echinenone => 3'-Hydroxyechinenone. Echinenone + 2 Reduced ferredoxin + H+ + Oxygen <=> 3'-Hydroxyechinenone + 2 Oxidized ferredoxin + H2O (R07561, EC 1.14.15.24). Catalysed by beta-carotene 3-hydroxylase: crtZ.
  3'-Hydroxyechinenone => Adonixanthin. 3'-Hydroxyechinenone + 2 Reduced ferredoxin + H+ + Oxygen <=> Adonixanthin + 2 Oxidized ferredoxin + H2O (R07569, EC 1.14.15.24). Catalysed by beta-carotene 3-hydroxylase: crtZ.
  Echinenone => 3-Hydroxyechinenone. Echinenone + 2 Reduced ferredoxin + H+ + Oxygen <=> 3-Hydroxyechinenone + 2 Oxidized ferredoxin + H2O (R07562, EC 1.14.15.24). Catalysed by beta-carotene 3-hydroxylase: crtZ.
  3-Hydroxyechinenone => Adonixanthin. 3-Hydroxyechinenone + 2 Reduced ferredoxin + H+ + Oxygen <=> Adonixanthin + 2 Oxidized ferredoxin + H2O (R07570, EC 1.14.15.24). Catalysed by beta-carotene 3-hydroxylase: crtZ.
